Pathway: Valine, leucine and isoleucine degradation - Exiguobacterium sp. Helios
KEGG pathway exh00280
Organism: Exiguobacterium sp. Helios (Prokaryotes > Bacteria > Bacilli > Exiguobacterium)
Projected from a reference pathway through KEGG orthologs, so not all of it need apply to this organism.
Only part of this genome's gene assignments is listed here.
Class: Metabolism > Amino acid metabolism

## Reactions
  4-Methyl-2-oxopentanoate + Thiamin diphosphate => 3-Methyl-1-hydroxybutyl-ThPP. 4-Methyl-2-oxopentanoate + Thiamin diphosphate <=> 3-Methyl-1-hydroxybutyl-ThPP + CO2 (R07601, EC 1.2.4.4). Catalysed by 2-oxoisovalerate dehydrogenase E1 component subunit beta: HNY42_06170.
  3-Methyl-1-hydroxybutyl-ThPP + Enzyme N6-(lipoyl)lysine <=> [Dihydrolipoyllysine-residue (2-methylpropanoyl)transferase] S-(3-methylbutanoyl)dihydrolipoyllysine + Thiamin diphosphate (R07602, EC 1.2.4.4). Catalysed by 2-oxoisovalerate dehydrogenase E1 component subunit beta: HNY42_06170.
  Enzyme N6-(dihydrolipoyl)lysine => Enzyme N6-(lipoyl)lysine. Enzyme N6-(dihydrolipoyl)lysine + NAD+ <=> Enzyme N6-(lipoyl)lysine + NADH + H+ (R07618, EC 1.8.1.4). Catalysed by dihydrolipoyl dehydrogenase: HNY42_03415.
  3-Methyl-2-oxobutanoic acid + Thiamin diphosphate => 2-Methyl-1-hydroxypropyl-ThPP. 3-Methyl-2-oxobutanoic acid + Thiamin diphosphate <=> 2-Methyl-1-hydroxypropyl-ThPP + CO2 (R07599, EC 1.2.4.4). Catalysed by 2-oxoisovalerate dehydrogenase E1 component subunit beta: HNY42_06170.
  2-Methyl-1-hydroxypropyl-ThPP + Enzyme N6-(lipoyl)lysine <=> [Dihydrolipoyllysine-residue (2-methylpropanoyl)transferase] S-(2-methylpropanoyl)dihydrolipoyllysine + Thiamin diphosphate (R07600, EC 1.2.4.4). Catalysed by 2-oxoisovalerate dehydrogenase E1 component subunit beta: HNY42_06170.
  (S)-3-Methyl-2-oxopentanoic acid + Thiamin diphosphate => 2-Methyl-1-hydroxybutyl-ThPP. (S)-3-Methyl-2-oxopentanoic acid + Thiamin diphosphate <=> 2-Methyl-1-hydroxybutyl-ThPP + CO2 (R07603, EC 1.2.4.4). Catalysed by 2-oxoisovalerate dehydrogenase E1 component subunit beta: HNY42_06170.
  Enzyme N6-(lipoyl)lysine + 2-Methyl-1-hydroxybutyl-ThPP => [Dihydrolipoyllysine-residue (2-methylpropanoyl)transferase] S-(2-methylbutanoyl)dihydrolipoyllysine + Thiamin diphosphate. 2-Methyl-1-hydroxybutyl-ThPP + Enzyme N6-(lipoyl)lysine <=> [Dihydrolipoyllysine-residue (2-methylpropanoyl)transferase] S-(2-methylbutanoyl)dihydrolipoyllysine + Thiamin diphosphate (R07604, EC 1.2.4.4). Catalysed by 2-oxoisovalerate dehydrogenase E1 component subunit beta: HNY42_06170.
  2-Methylacetoacetyl-CoA => Propanoyl-CoA + Acetyl-CoA. Propanoyl-CoA + Acetyl-CoA <=> CoA + 2-Methylacetoacetyl-CoA (R00927, EC 2.3.1.16). Catalysed by acetyl-CoA acyltransferase: HNY42_13510.
  Acetyl-CoA <=> Acetoacetyl-CoA. 2 Acetyl-CoA <=> CoA + Acetoacetyl-CoA (R00238, EC 2.3.1.16). Catalysed by acetyl-CoA acyltransferase: HNY42_13510.
  (S)-Methylmalonate semialdehyde => Methylmalonate. (S)-Methylmalonate semialdehyde + NAD+ + H2O <=> Methylmalonate + NADH + H+ (R03869, EC 1.2.1.3). Catalysed by aldehyde dehydrogenase (NAD+): HNY42_04465.
